Inositol phosphate metabolism in Escherichia coli TT12B
Subsystem of AGORA2 Escherichia coli TT12B, a genome-scale metabolic model of Escherichia coli TT12B, version 2.01. It holds 3 reactions and 1 gene.

1. Myo-Inositol 1-Phosphatase (MI1PP), EC 3.1.3.25
   H2O + 1D-myo-inositol 1-phosphate(2-) -> myo-inositol + phosphate  (cytosol)
   Genes: BC50_RS08755

2. Myo-Inositol 3-Phosphatase (MI3PP), EC 3.1.3.25
   H2O + 1D-myo-inositol 3-phosphate(2-) -> myo-inositol + phosphate  (cytosol)
   Genes: BC50_RS08755

3. Myo-Inositol 4-Phosphatase (MI4PP), EC 3.1.3.25
   H2O + 1D-myo-inositol 4-phosphate(2-) -> myo-inositol + phosphate  (cytosol)
   Genes: BC50_RS08755